AGORA2 Streptococcus mutans 15VF2: O-glycan degradation
Organism: Streptococcus mutans 15VF2
5 reactions and 2 genes.

1. GD1b synthase (GD1BS)
   CMP-N-acetyl-beta-neuraminate(2-) + ganglioside GM1 <=> CMP + GD1b + H+  (cytosol)
   Genes: SMU40_RS07045

2. GD2 synthase (GD2S)
   N-Acetyl-D-galactosaminyl-1,4-beta-N-acetylneuraminyl-2,3-alpha-D- galactosyl-1,4-beta-D-glucosylceramide + CMP-N-acetyl-beta-neuraminate(2-) <=> CMP + GD2 + H+  (cytosol)
   Genes: SMU40_RS07045

3. GQ1 synthase (GQ1S)
   CMP-N-acetyl-beta-neuraminate(2-) + GT1a <=> CMP + GQ1 + H+  (cytosol)
   Genes: SMU40_RS07045

4. GT1b synthase (GT1BS)
   CMP-N-acetyl-beta-neuraminate(2-) + N-acetylneuraminosyl-D-galactosyl-N-acetyl-D-galactosaminyl-(N-acetylneuraminosyl)-D-galactosyl-D-glucosylceramide dianion <=> CMP + GT1b + H+  (cytosol)
   Genes: SMU40_RS07045

5. Sialidase, Cytosol (Neu2) (NEU23)
   GT1b + H2O => N-acetylneuraminate + GD1b  (cytosol)
   Genes: SMU40_RS08500
   MetaNetX MNXR85310

Genes: SMU40_RS07045, SMU40_RS08500